One subsystem of AGORA2 Escherichia coli P0299917 8, a genome-scale metabolic model of Escherichia coli P0299917 8, version 2.01: 18 reactions and 8 genes.

- L-alanyl-L-aspartate + H2O <-> L-alanine + L-aspartate in the cytosol. Hydrolysis of L-alanyl-L-aspartate (EC 3.4.11.23), encoded by ECP02999178_RS03650 or ECP02999178_RS26600 or ECP02999178_RS16525 or ECP02999178_RS08440 or ECP02999178_RS04120 or ECP02999178_RS07680 or ECP02999178_RS17210 or (ECP02999178_RS07680 or ECP02999178_RS27250).
- L-alanyl-L-glutamine + H2O <-> L-alanine + L-glutamine in the cytosol. Hydrolysis of L-alanyl-L-glutamine (EC 3.4.11.23), encoded by ECP02999178_RS03650 or ECP02999178_RS26600 or ECP02999178_RS16525 or ECP02999178_RS08440 or ECP02999178_RS04120 or ECP02999178_RS07680 or ECP02999178_RS17210 or (ECP02999178_RS07680 or ECP02999178_RS27250).
- L-alanyl-L-glutamate + H2O <-> L-alanine + L-glutamate in the cytosol. Hydrolysis of L-alanyl-L-glutamate (EC 3.4.11.23), encoded by ECP02999178_RS03650 or ECP02999178_RS26600 or ECP02999178_RS16525 or ECP02999178_RS08440 or ECP02999178_RS04120 or ECP02999178_RS07680 or ECP02999178_RS17210 or (ECP02999178_RS07680 or ECP02999178_RS27250).
- L-alanylglycine + H2O <-> L-alanine + Glycine in the cytosol. Hydrolysis of L-alanylglycine (EC 3.4.11.23), encoded by ECP02999178_RS03650 or ECP02999178_RS26600 or ECP02999178_RS16525 or ECP02999178_RS08440 or ECP02999178_RS04120 or ECP02999178_RS07680 or ECP02999178_RS17210 or (ECP02999178_RS27250 or ECP02999178_RS07680).
- L-alanyl-L-histidine + H2O <-> L-alanine + L-histidine in the cytosol. Hydrolysis of L-alanyl-L-histidine (EC 3.4.11.23), encoded by ECP02999178_RS03650 or ECP02999178_RS26600 or ECP02999178_RS16525 or ECP02999178_RS08440 or ECP02999178_RS04120 or ECP02999178_RS07680 or ECP02999178_RS17210 or (ECP02999178_RS07680 or ECP02999178_RS27250).
- L-alanyl-L-leucine + H2O <-> L-alanine + L-leucine in the cytosol. Hydrolysis of L-alanyl-L-leucine (EC 3.4.11.23), encoded by ECP02999178_RS03650 or ECP02999178_RS26600 or ECP02999178_RS16525 or ECP02999178_RS08440 or ECP02999178_RS04120 or ECP02999178_RS07680 or ECP02999178_RS17210 or (ECP02999178_RS07680 or ECP02999178_RS27250).
- L-alanyl-L-threonine + H2O <-> L-alanine + L-threonine in the cytosol. Hydrolysis of L-alanyl-L-threonine (EC 3.4.11.23), encoded by ECP02999178_RS03650 or ECP02999178_RS26600 or ECP02999178_RS16525 or ECP02999178_RS08440 or ECP02999178_RS04120 or ECP02999178_RS07680 or ECP02999178_RS17210 or (ECP02999178_RS27250 or ECP02999178_RS07680).
- H2O + L-methionyl-L-alanine <-> L-alanine + L-methionine in the cytosol. Hydrolysis of L-methionyl-L-alanine (EC 3.4.11.23), encoded by ECP02999178_RS03650 or ECP02999178_RS26600 or ECP02999178_RS16525 or ECP02999178_RS08440 or ECP02999178_RS04120 or ECP02999178_RS07680 or ECP02999178_RS17210 or (ECP02999178_RS27250 or ECP02999178_RS07680).
- Glycyl-L-methionine + H2O <-> Glycine + L-methionine in the cytosol. Hydrolysis of Glycyl-L-methionine (EC 3.4.11.23), encoded by ECP02999178_RS03650 or ECP02999178_RS26600 or ECP02999178_RS16525 or ECP02999178_RS08440 or ECP02999178_RS04120 or ECP02999178_RS07680 or ECP02999178_RS17210 or (ECP02999178_RS07680 or ECP02999178_RS27250).
- Glycyl-L-asparagine + H2O <-> L-asparagine + Glycine in the cytosol. Hydrolysis of Glycyl-L-asparagine (EC 3.4.11.23), encoded by ECP02999178_RS03650 or ECP02999178_RS26600 or ECP02999178_RS16525 or ECP02999178_RS08440 or ECP02999178_RS04120 or ECP02999178_RS07680 or ECP02999178_RS17210 or (ECP02999178_RS27250 or ECP02999178_RS07680).
- Glycyl-L-aspartate + H2O <-> L-aspartate + Glycine in the cytosol. Hydrolysis of Glycyl-L-aspartate (EC 3.4.11.23), encoded by ECP02999178_RS03650 or ECP02999178_RS26600 or ECP02999178_RS16525 or ECP02999178_RS08440 or ECP02999178_RS04120 or ECP02999178_RS07680 or ECP02999178_RS17210 or (ECP02999178_RS07680 or ECP02999178_RS27250).
- Glycyl-L-glutamine + H2O <-> L-glutamine + Glycine in the cytosol. Hydrolysis of Glycyl-L-glutamine (EC 3.4.11.23), encoded by ECP02999178_RS03650 or ECP02999178_RS26600 or ECP02999178_RS16525 or ECP02999178_RS08440 or ECP02999178_RS04120 or ECP02999178_RS07680 or ECP02999178_RS17210 or (ECP02999178_RS07680 or ECP02999178_RS27250).
- Glycyl-L-glutamate + H2O <-> L-glutamate + Glycine in the cytosol. Hydrolysis of Glycyl-L-glutamate (EC 3.4.11.23), encoded by ECP02999178_RS03650 or ECP02999178_RS26600 or ECP02999178_RS16525 or ECP02999178_RS08440 or ECP02999178_RS04120 or ECP02999178_RS07680 or ECP02999178_RS17210 or (ECP02999178_RS27250 or ECP02999178_RS07680).
- Glycylleucine + H2O <-> Glycine + L-leucine in the cytosol. Hydrolysis of Glycylleucine (EC 3.4.11.2), encoded by ECP02999178_RS03650 or ECP02999178_RS26600 or ECP02999178_RS16525 or ECP02999178_RS08440 or ECP02999178_RS04120 or ECP02999178_RS07680 or ECP02999178_RS17210 or (ECP02999178_RS27250 or ECP02999178_RS07680).
- Glycylphenylalanine + H2O <-> Glycine + L-phenylalanine in the cytosol. Hydrolysis of Glycylphenylalanine (EC 3.4.11.2), encoded by ECP02999178_RS03650 or ECP02999178_RS26600 or ECP02999178_RS16525 or ECP02999178_RS08440 or ECP02999178_RS04120 or ECP02999178_RS07680 or ECP02999178_RS17210 or (ECP02999178_RS07680 or ECP02999178_RS27250).
- Glycylproline + H2O <-> Glycine + L-proline in the cytosol. Hydrolysis of Prolylglycine (EC 3.4.13.18), encoded by ECP02999178_RS03650 or ECP02999178_RS26600 or ECP02999178_RS16525 or ECP02999178_RS08440 or ECP02999178_RS04120 or ECP02999178_RS07680 or ECP02999178_RS17210 or (ECP02999178_RS07680 or ECP02999178_RS27250).
- Glycyl-L-tyrosine + H2O <-> Glycine + L-tyrosine in the cytosol. Hydrolysis of Glycyl-L-tyrosine (EC 3.4.11.23), encoded by ECP02999178_RS03650 or ECP02999178_RS26600 or ECP02999178_RS16525 or ECP02999178_RS08440 or ECP02999178_RS04120 or ECP02999178_RS07680 or ECP02999178_RS17210 or (ECP02999178_RS27250 or ECP02999178_RS07680).
- Gly-Cys + H2O -> L-cysteine + Glycine in the cytosol. Gly-Cys aminopeptidase, encoded by ECP02999178_RS03650 or ECP02999178_RS26600 or ECP02999178_RS16525 or ECP02999178_RS08440 or ECP02999178_RS04120 or ECP02999178_RS07680 or ECP02999178_RS17210 or (ECP02999178_RS07680 or ECP02999178_RS27250).

Subsystem: Peptide metabolism